Alternate Carbon Metabolism in an organism or community that the file does not name
Subsystem of E. coli iJR904 (bioasp/meneco-pp), a genome-scale metabolic model of an organism or community that the file does not name. It holds 128 reactions.
The model file names no subsystems; reactions are grouped by the subsystem or pathway that their identifiers have in BiGG, VMH, KEGG or MetaCyc, so a group may be only a fragment of its pathway.

1. 3-hydroxycinnamate hydroxylase (3HCINNMH), EC 1.14.13.127
   3-hydroxycinnamic acid + H+ + NADH + O2 => 2,3-dihydroxicinnamic acid + H2O + NAD+  (cytosol)

2. 2,3-dihydroxycinnamate 1,2-dioxygenase (DHCINDO), EC 1.13.11.16
   2,3-dihydroxicinnamic acid + O2 => H+ + 2-hydroxy-6-ketononatrienedioate  (cytosol)

3. 2-hydroxy-6-ketononotrienedioate hydrolase (HKNTDH), EC 3.7.1.14
   H2O + 2-hydroxy-6-ketononatrienedioate => H+ + 2-Oxopent-4-enoate + Fumarate  (cytosol)

4. 3-(3-hydroxy-phenyl)propionate hydroxylase (3HPPPNH), EC 1.14.13.127
   3-(3-hydroxy-phenyl)propionate + H+ + NADH + O2 => H2O + NAD+ + 3-(2,3-Dihydroxyphenyl)propanoate  (cytosol)

5. Arabinose-5-phosphate isomerase (A5PISO), EC 5.3.1.13
   ru5p-D <=> D-Arabinose 5-phosphate  (cytosol)

6. Alpha-amylase (AAMYL)
   1,4-alpha-D-glucan => Maltohexaose  (cytosol)

7. Amylomaltase (maltohexaose) (AMALT4), EC 2.4.1.25
   Maltose C12H22O11 + Maltohexaose => glc-D + Maltoheptaose  (cytosol)

8. D-glucose O-acetyltransferase (GLCATr), EC 2.3.1.79
   Acetyl-CoA + glc-D <=> acglc-D + CoA  (cytosol)

9. Xylose isomerase (XYLI2), EC 5.3.1.5
   glc-D <=> D-Fructose  (cytosol)

10. Hexokinase (D-fructose:ATP) (HEX7), EC 2.7.1.1, 2.7.1.4
   ATP C10H12N5O13P3 + D-Fructose => ADP C10H12N5O10P2 + H+ + D-Fructose 6-phosphate  (cytosol)

11. Allulose 6-phosphate epimerase (ALLULPE), EC 5.1.3, 5.1.3.-
   Allulose 6-phosphate <=> D-Fructose 6-phosphate  (cytosol)

12. D-fructose 6-phosphate phosphatase (F6PP)
   D-Fructose 6-phosphate + H2O => Phosphate + D-Fructose  (cytosol)

13. Mannitol-1-phosphate 5-dehydrogenase (M1PD), EC 1.1.1.17
   D-Mannitol 1-phosphate + NAD+ <=> H+ + D-Fructose 6-phosphate + NADH  (cytosol)

14. Maltodextrin phosphorylase (maltoheptaose) (MLTP3), EC 2.4.1.1
   Maltoheptaose + Phosphate <=> Maltohexaose + D-Glucose 1-phosphate  (cytosol)

15. Maltodextrin phosphorylase (maltopentaose) (MLTP1), EC 2.4.1.1
   Maltopentaose + Phosphate <=> D-Glucose 1-phosphate + Maltotetraose  (cytosol)

16. Maltodextrin phosphorylase (maltohexaose) (MLTP2), EC 2.4.1.1
   Maltohexaose + Phosphate <=> D-Glucose 1-phosphate + Maltopentaose  (cytosol)

17. UDPglucose--hexose-1-phosphate uridylyltransferase (UGLT), EC 2.7.7.12
   Alpha-D-Galactose 1-phosphate + UDPglucose <=> D-Glucose 1-phosphate + UDPgalactose  (cytosol)

18. UDPglucose 4-epimerase (UDPG4E), EC 5.1.3.2
   UDPglucose <=> UDPgalactose  (cytosol)

19. Maltodextrin glucosidase (maltotetraose) (MLTG2)
   H2O + Maltotetraose => Maltotriose C18H32O16 + glc-D  (cytosol)

20. Amylomaltase (maltotriose) (AMALT1), EC 2.4.1.25
   Maltose C12H22O11 + Maltotriose C18H32O16 => Maltotetraose + glc-D  (cytosol)

21. Maltodextrin glucosidase (maltotriose) (MLTG1), EC 3.2.1.20
   H2O + Maltotriose C18H32O16 => glc-D + Maltose C12H22O11  (cytosol)

22. Acetyl-CoA:acetoacetyl-CoA transferase (ACACCT), EC 2.8.3.8, 2.8.3.9
   Acetoacetate + Acetyl-CoA => Acetate + Acetoacetyl-CoA  (cytosol)

23. N-acetyl-D-galactosamine 1-phosphatase (periplasm) (ACGAL1PPpp), EC 3.1.3.10
   N-Acetyl-D-galactosamine 1-phosphate + H2O => N-Acetyl-D-galactosamine + Phosphate  (periplasm)

24. N-acetylmuramate 6-phosphate hydrolase (ACM6PH), EC 4.2.1.126
   N-acetylmuramate 6-phosphate + H2O => lac-D + N-Acetyl-D-glucosamine 6-phosphate  (cytosol)

25. N-acetylglucosamine-6-phosphate deacetylase (AGDC), EC 3.5.1.25
   N-Acetyl-D-glucosamine 6-phosphate + H2O => Acetate + D-Glucosamine 6-phosphate  (cytosol)

26. Glucosamine-6-phosphate deaminase (G6PDA), EC 3.5.99.6
   D-Glucosamine 6-phosphate + H2O => Ammonium + D-Fructose 6-phosphate  (cytosol)

27. N-acetylmannosamine 6-phosphate epimerase (AMANAPEr), EC 5.1.3.9
   N-Acetyl-D-mannosamine 6-phosphate <=> N-Acetyl-D-glucosamine 6-phosphate  (cytosol)

28. N-Acetylneuraminate lyase (ACNML), EC 4.1.3.3
   N-Acetylneuraminate => Pyruvate + N-Acetyl-D-mannosamine  (cytosol)

29. 2-dehydro-3-deoxy-6-phosphogalactonate aldolase (DDPGALA), EC 4.1.2.21, 4.1.2.55
   2-Dehydro-3-deoxy-D-galactonate 6-phosphate <=> Pyruvate + Glyceraldehyde 3-phosphate  (cytosol)

30. Methylisocitrate lyase (MCITL2), EC 4.1.3.30
   Methylisocitrate <=> Pyruvate + Succinate  (cytosol)

31. Propanoyl-CoA: succinate CoA-transferase (PPCSCT), EC 2.8.3.1
   Propanoyl-CoA + Succinate => Succinyl-CoA + Propionate (n-C3:0)  (cytosol)

32. Propionate kinase (PPAKr), EC 2.7.2.15
   ADP C10H12N5O10P2 + Propanoyl phosphate <=> ATP C10H12N5O13P3 + Propionate (n-C3:0)  (cytosol)

33. Methylmalonyl-CoA mutase (MMM2), EC 5.4.99.2
   Succinyl-CoA => (R)-Methylmalonyl-CoA  (cytosol)

34. Methylmalonyl-CoA epimerase (MME), EC 5.1.99.1
   (R)-Methylmalonyl-CoA <=> (S)-Methylmalonyl-CoA  (cytosol)

35. Methylmalonyl-CoA decarboxylase (MMCD), EC 4.1.1.41, 4.1.1.9
   H+ + (S)-Methylmalonyl-CoA => CO2 + Propanoyl-CoA  (cytosol)

36. 2-methylcitrate synthase (MCITS), EC 2.3.3.5
   H2O + Oxaloacetate + Propanoyl-CoA => H+ + 2-Methylcitrate + CoA  (cytosol)

37. Phosphate acetyltransferase (PTA2), EC 2.3.1.222, 2.3.1.8
   Phosphate + Propanoyl-CoA => Propanoyl phosphate + CoA  (cytosol)

38. Adenosine hydrolase (ADNUC), EC 3.2.2.1, 3.2.2.7, 3.2.2.8
   Adenosine + H2O => rib-D + Adenine  (cytosol)

39. Ribokinase (RBK), EC 2.7.1.15
   ATP C10H12N5O13P3 + rib-D => ADP C10H12N5O10P2 + H+ + Alpha-D-Ribose 5-phosphate  (cytosol)

40. Alcohol dehydrogenase (glycerol) (ALCD19), EC 1.1.1.21, 1.1.1.72
   D-Glyceraldehyde + H+ + NADH <=> NAD+ + Glycerol  (cytosol)

41. Glycerol dehydrogenase (GLYCDx), EC 1.1.1.6
   Glycerol + NAD+ => H+ + Dihydroxyacetone + NADH  (cytosol)

42. Glycerol kinase (GLYK), EC 2.7.1.30
   ATP C10H12N5O13P3 + Glycerol => ADP C10H12N5O10P2 + H+ + Glycerol 3-phosphate  (cytosol)

43. Glycerol-3-phosphate dehydrogenase (NADP) (G3PD2), EC 1.1.1.94
   Glycerol 3-phosphate + NADP+ <=> H+ + NADPH + Dihydroxyacetone phosphate  (cytosol)

44. Rhamnulose-1-phosphate aldolase (RMPA), EC 4.1.2.19
   L-Rhamnulose 1-phosphate <=> lald-L + Dihydroxyacetone phosphate  (cytosol)

45. Lacaldehyde reductase (S-propane-1,2-diol forming) (LCARS), EC 1.1.1.77
   H+ + lald-L + NADH <=> (S)-Propane-1,2-diol + NAD+  (cytosol)

46. Glycerol-3-phosphatase (G3PT), EC 3.1.3.2, 3.1.3.21
   Glycerol 3-phosphate + H2O => Phosphate + Glycerol  (cytosol)

47. Aldehyde dehydrogenase (propanal, NADP) (ALDD3y)
   H2O + NADP+ + Propanal => 2 H+ + NADPH + Propionate (n-C3:0)  (cytosol)

48. Allose kinase (ALLK), EC 2.7.1.55
   all-D + ATP C10H12N5O13P3 => ADP C10H12N5O10P2 + H+ + D-Allose 6-phosphate  (cytosol)

49. Allose 6-phosphate isomerase (ALLPI), EC 5.3.1.6
   D-Allose 6-phosphate <=> Allulose 6-phosphate  (cytosol)

50. Altronate hydrolase (ALTRH), EC 4.2.1.7
   D-Altronate => 2-Dehydro-3-deoxy-D-gluconate + H2O  (cytosol)

51. 2-dehydro-3-deoxygluconokinase (DDGLK), EC 2.7.1.178, 2.7.1.45
   2-Dehydro-3-deoxy-D-gluconate + ATP C10H12N5O13P3 => ADP C10H12N5O10P2 + 2-Dehydro-3-deoxy-D-gluconate 6-phosphate + H+  (cytosol)

52. L-arabinose isomerase (ARAI), EC 5.3.1.4, 5.3.1.5
   arab-L <=> rbl-L  (cytosol)

53. L-ascorbate 6-phosphate lactonase (ASCBPL), EC 3.1.1, 3.1.1.-
   L-ascorbate-6-phosphate + H2O => H+ + 3-keto-L-gulonate-6-phosphate  (cytosol)

54. 3-keto-L-gulonate 6-phosphate decarboxylase (KG6PDC), EC 4.1.1.85
   3-keto-L-gulonate-6-phosphate + H+ => CO2 + xu5p-L  (cytosol)

55. Acetyl-CoA:butyrate-CoA transferase (BUTCT), EC 2.8.3.8
   Acetyl-CoA + Butyrate (n-C4:0) => Acetate + Butanoyl-CoA  (cytosol)

56. Cinnamate dioxygenase (CINNDO), EC 1.14.12.19
   Trans-Cinnamate + H+ + NADH + O2 => NAD+ + Cis-3-(3-carboxyethenyl)-3,5-cyclohexadiene-1,2-diol  (cytosol)

57. 2,3-dihydroxycinnamate dehydrogenase (DHCIND), EC 1.3.1.87
   Cis-3-(3-carboxyethenyl)-3,5-cyclohexadiene-1,2-diol + NAD+ => H+ + 2,3-dihydroxicinnamic acid + NADH  (cytosol)

58. Cytidine hydrolase (CYTDH), EC 3.2.2.3, 3.2.2.8
   Cytidine + H2O => Cytosine + rib-D  (cytosol)

59. 2-dehydro-3-deoxygalactonokinase (DDGALK), EC 2.7.1.178, 2.7.1.58
   2-Dehydro-3-deoxy-D-galactonate + ATP C10H12N5O13P3 => ADP C10H12N5O10P2 + H+ + 2-Dehydro-3-deoxy-D-galactonate 6-phosphate  (cytosol)

60. 2,5-diketo-D-gluconate reductase (DKGLCNR1)
   2,5-diketo-D-gluconate + H+ + NADPH => NADP+ + 2-Dehydro-L-gulonate  (cytosol)

61. 2-dehydro-L-gulonate reductase (NADPH) (2DGULRy)
   2-Dehydro-L-gulonate + H+ + NADPH => NADP+ + idon-L  (cytosol)

62. L-idonate 5-dehydrogenase (IDOND), EC 1.1.1.264, 1.1.1.366
   5-Dehydro-D-gluconate + H+ + NADH <=> idon-L + NAD+  (cytosol)

63. 2,5-diketo-D-gluconate reductase (NADPH) (DKGLCNR2y), EC 1.1.1, 1.1.1.215
   2,5-diketo-D-gluconate + H+ + NADPH => 5-Dehydro-D-gluconate + NADP+  (cytosol)

64. 5-dehydro-D-gluconate reductase (5DGLCNR), EC 1.1.1, 1.1.1.69
   5-Dehydro-D-gluconate + H+ + NADPH <=> NADP+ + D-Gluconate  (cytosol)

65. Gluconokinase (GNK), EC 2.7.1.12
   ATP C10H12N5O13P3 + D-Gluconate => ADP C10H12N5O10P2 + H+ + 6-Phospho-D-gluconate  (cytosol)

66. L-indonate 5-dehydrogenase (NADP) (IDOND2), EC 1.1.1.264
   5-Dehydro-D-gluconate + H+ + NADPH => NADP+ + idon-L  (cytosol)

67. 2,3 dioxo-L-gulonate reductase (DOGULNR), EC 1.1.1.130
   2,3-Dioxo-L-gulonate + H+ + NADH => 3-Dehydro-L-gulonate + NAD+  (cytosol)

68. Deoxyribose-phosphate aldolase (DRPA), EC 4.1.2.4
   2-Deoxy-D-ribose 5-phosphate => Acetaldehyde + Glyceraldehyde 3-phosphate  (cytosol)

69. Aldehyde dehydrogenase (acetaldehyde, NAD) (ALDD2x), EC 1.2.1.3, 1.2.1.5
   Acetaldehyde + H2O + NAD+ => Acetate + 2 H+ + NADH  (cytosol)

70. Aldehyde dehydrogenase (acetaldehyde, NADP) (ALDD2y), EC 1.2.1.-, 1.2.1.4, 1.2.1.5
   Acetaldehyde + H2O + NADP+ => Acetate + 2 H+ + NADPH  (cytosol)

71. L-fucose isomerase (FCI), EC 5.3.1.3
   fuc-L <=> fcl-L  (cytosol)

72. L-fuculokinase (FCLK), EC 2.7.1.51
   ATP C10H12N5O13P3 + fcl-L => ADP C10H12N5O10P2 + H+ + L-Fuculose 1-phosphate  (cytosol)

73. Beta-fructofuranosidase (FFSD), EC 3.2.1.26
   H2O + Sucrose 6-phosphate => D-Glucose 6-phosphate + D-Fructose  (cytosol)

74. Fructoselysine phosphate deglycase (FRULYSDG)
   Fructoselysine Phosphate + H2O <=> D-Glucose 6-phosphate + lys-L  (cytosol)

75. Fructose-1-phosphate kinase (FRUK), EC 2.7.1.56
   ATP C10H12N5O13P3 + D-Fructose 1-phosphate => ADP C10H12N5O10P2 + H+ + D-Fructose 1,6-bisphosphate  (cytosol)

76. Fructoselysine 3-epimerase (FRULYSE)
   Psicoselysine <=> Fructoselysine  (cytosol)

77. Glycerol 2-phosphate phosphatase (periplasmic) (G2PPpp), EC 3.1.3.19
   Glycerol 2-phosphate + H2O => Phosphate + Glycerol  (periplasm)

78. Galactarate dehydratase (GALCTD), EC 4.2.1.42
   galct-D => H2O + 5-Dehydro-4-deoxy-D-glucarate  (cytosol)

79. L-galactonate oxidoreductase (GALCTLO), EC 1.1.1.
   galctn-L + NAD+ => H+ + D-Tagaturonate + NADH  (cytosol)

80. Glucuronate isomerase (D-galacturonate) (GUI2), EC 5.3.1.12
   D-Galacturonate <=> D-Tagaturonate  (cytosol)

81. Aldose-1-epimerase (GALM2pp), EC 5.1.3.3
   gal-bD => D-Galactose  (periplasm)

82. A-galactosidase (melibiose) (GALS3), EC 3.2.1.22
   H2O + Melibiose C12H22O11 => D-Galactose + glc-D  (cytosol)

83. Glucarate dehydratase (GLCRD), EC 4.2.1.40
   D-Glucarate => H2O + 5-Dehydro-4-deoxy-D-glucarate  (cytosol)

84. Glucuronate isomerase (D-glucuronate) (GUI1), EC 5.3.1.12
   D-Glucuronate <=> D-Fructuronate  (cytosol)

85. Mannonate oxidoreductase (MANAO), EC 1.1.1.57
   D-Mannonate + NAD+ <=> H+ + D-Fructuronate + NADH  (cytosol)

86. 4-hydroxy-2-oxopentanoate aldolase (HOPNTAL), EC 4.1.2, 4.1.2.n4, 4.1.3.39
   4-Hydroxy-2-oxopentanoate => Pyruvate + Acetaldehyde  (cytosol)

87. Hydroxypyruvate isomerase (HPYRI), EC 5.3.1.22
   Hydroxypyruvate <=> 2-Hydroxy-3-oxopropanoate  (cytosol)

88. Tartronate semialdehyde reductase (TRSARr), EC 1.1.1, 1.1.1.60
   2-Hydroxy-3-oxopropanoate + H+ + NADH <=> NAD+ + (R)-Glycerate  (cytosol)

89. Hydroxypyruvate reductase (NADH) (HPYRRx), EC 1.1.1.26, 1.1.1.29, 1.1.1.81
   H+ + Hydroxypyruvate + NADH => NAD+ + (R)-Glycerate  (cytosol)

90. Hydroxypyruvate reductase (NADPH) (HPYRRy), EC 1.1.1, 1.1.1.79, 1.1.1.81
   H+ + Hydroxypyruvate + NADPH => NADP+ + (R)-Glycerate  (cytosol)

91. B-galactosidase (LACZ), EC 3.2.1.108, 3.2.1.23
   H2O + Lactose C12H22O11 => D-Galactose + glc-D  (cytosol)

92. Malate decarboxylating oxidoreductase (decarboxylating) (MALDDH), EC 1.1.1.83
   mal-D + NAD+ => Pyruvate + CO2 + NADH  (cytosol)

93. 2-O-alpha-mannosyl-6-phosphate-D-glycerate hydrolase (MANPGH), EC 3.2.1.170
   H2O + 2(alpha-D-Mannosyl-6-phosphate)-D-glycerate => D-Mannose 6-phosphate + (R)-Glycerate  (cytosol)

94. Mannose 6-phosphate phosphatase (MN6PP)
   H2O + D-Mannose 6-phosphate => Phosphate + D-Mannose  (cytosol)

95. Phosphomannomutase (PMANM), EC 5.4.2.8
   D-Mannose 1-phosphate <=> D-Mannose 6-phosphate  (cytosol)

96. 2-Oxobutanoate formate lyase (OBTFL), EC 2.3.1, 2.3.1.54
   2-Oxobutanoate + CoA => Propanoyl-CoA + Formate  (cytosol)

97. Phenylacetate-CoA ligase (PACCOAL), EC 6.2.1.30
   ATP C10H12N5O13P3 + CoA + Phenylacetic acid => Diphosphate + AMP C10H12N5O7P + Phenylacetyl-CoA  (cytosol)

98. Phosphoglycolate phosphatase (PGLYCP), EC 3.1.3.18
   2-Phosphoglycolate + H2O => Phosphate + Glycolate C2H3O3  (cytosol)

99. Glycolate oxidase (GLYCTO2)
   Glycolate C2H3O3 + Ubiquinone-8 => Glyoxylate + Ubiquinol-8  (cytosol)

100. Glycolate oxidase (GLYCTO3)
   Glycolate C2H3O3 + Menaquinone 8 => Menaquinol 8 + Glyoxylate  (cytosol)

101. Glycolate oxidase (GLYCTO4)
   2-Demethylmenaquinone 8 + Glycolate C2H3O3 => 2-Demethylmenaquinol 8 + Glyoxylate  (cytosol)

102. Phytase (periplasm) (PHYTSpp)
   6 H2O + Myo-Inositol hexakisphosphate => 6 Phosphate + Myo-Inositol  (periplasm)

103. Phenylpropanoate Dioxygenase (PPPNDO), EC 1.14.12.19
   H+ + NADH + O2 + Phenylpropanoate => Cis-3-(3-carboxyethyl)-3,5-cyclohexadiene-1,2-diol + NAD+  (cytosol)

104. 2,3-dihydroxyphenylpropionate dehydrogenase (DHPPD), EC 1.3.1.87
   Cis-3-(3-carboxyethyl)-3,5-cyclohexadiene-1,2-diol + NAD+ => H+ + 3-(2,3-Dihydroxyphenyl)propanoate + NADH  (cytosol)

105. Ribose-1,5-bisphosphokinase (R15BPK), EC 2.7.4.23
   ATP C10H12N5O13P3 + D-Ribose 1,5-bisphosphate => ADP C10H12N5O10P2 + 5-Phospho-alpha-D-ribose 1-diphosphate  (cytosol)

106. L-ribulose-phosphate 4-epimerase (RBP4E), EC 5.1.3.4
   ru5p-L <=> xu5p-D  (cytosol)

107. L-rhamnose isomerase (RMI), EC 5.3.1.14
   L-Rhamnose <=> L-Rhamnulose  (cytosol)

108. L(+)-tartrate dehydratase (TARTD), EC 4.2.1.32
   tartr-L => H2O + Oxaloacetate  (cytosol)

109. Taurine dioxygenase (TAUDO), EC 1.14.11.17
   2-Oxoglutarate + O2 + Taurine C2H7NO3S => Sulfite + CO2 + Succinate + H+ + Aminoacetaldehyde  (cytosol)

110. Trehalose-6-phosphate hydrolase (TRE6PH), EC 3.2.1.122, 3.2.1.93
   H2O + Alpha,alpha'-Trehalose 6-phosphate => D-Glucose 6-phosphate + glc-D  (cytosol)

111. Trehalose-phosphatase (TRE6PP), EC 3.1.3.12
   H2O + Alpha,alpha'-Trehalose 6-phosphate => Phosphate + Trehalose  (cytosol)

112. Alpha,alpha-trehalase (TREH), EC 3.2.1.28
   H2O + Trehalose => 2 glc-D  (cytosol)

113. Alpha,alpha-trehalase (periplasm) (TREHpp), EC 3.2.1.28
   H2O + Trehalose => 2 glc-D  (periplasm)

114. UDP-N-acetyl-D-glucosamine pyrophosphohydrolase (periplasm) (UACGAMPpp), EC 3.6.1.45
   H2O + UDP-N-acetyl-D-glucosamine => UMP C9H11N2O9P + N-Acetyl-D-glucosamine 1-phosphate + 2 H+  (periplasm)

115. N-acetyl-D-glucosamine 1-phosphatase (periplasm) (ACGAM1PPpp), EC 3.1.3.10
   N-Acetyl-D-glucosamine 1-phosphate + H2O => Phosphate + N-Acetyl-D-glucosamine  (periplasm)

116. UDPgalactose pyrophosphohydrolase (UDPGALPpp), EC 3.6.1.45
   H2O + UDPgalactose => UMP C9H11N2O9P + Alpha-D-Galactose 1-phosphate + 2 H+  (periplasm)

117. D-galactose 1-phosphatase (GAL1PPpp), EC 3.1.3.94
   Alpha-D-Galactose 1-phosphate + H2O => Phosphate + D-Galactose  (periplasm)

118. UDPglucose pyrophosphohydrolase (UDPGPpp), EC 3.6.1.45, 3.6.1.8, 3.6.1.9
   H2O + UDPglucose => UMP C9H11N2O9P + D-Glucose 1-phosphate + 2 H+  (periplasm)

119. UDP-D-glucuronate pyrophosphohydrolase (periplasm) (UGLCURPpp)
   H2O + UDP-D-glucuronate => UMP C9H11N2O9P + D-Glucuronate 1-phosphate + 2 H+  (periplasm)

120. Glucuronate 1-phosphate phosphatase (periplasm) (GUR1PPpp)
   D-Glucuronate 1-phosphate + H2O => D-Glucuronate + Phosphate  (periplasm)

121. Ureidoglycolate dehydrogenase (URDGLYCD), EC 1.1.1.154, 1.1.1.350
   NAD+ + (-)-Ureidoglycolate => H+ + Oxalureate + NADH  (cytosol)

122. Xylose isomerase (XYLI1), EC 5.3.1.5
   xyl-D <=> xylu-D  (cytosol)

123. Xylulokinase (XYLK), EC 2.7.1.17
   ATP C10H12N5O13P3 + xylu-D => ADP C10H12N5O10P2 + H+ + xu5p-D  (cytosol)

124. L-xylulokinase (XYLK2), EC 2.7.1.53
   ATP C10H12N5O13P3 + xylu-L => ADP C10H12N5O10P2 + H+ + xu5p-L  (cytosol)

125. Gamma-glutamyl-gamma aminobutyric acid dehydrogenase (GGGABADr), EC 1.2.1.-
   Gamma-glutamyl-gamma-butyraldehyde + H2O + NADP+ <=> 2 H+ + NADPH + Gamma-glutamyl-gamma aminobutyric acid  (cytosol)

126. Gamma-glutamyl-gamma-aminobutyric acid hydrolase (GGGABAH), EC 3.5.1.94
   Gamma-glutamyl-gamma aminobutyric acid + H2O => glu-L + 4-Aminobutanoate  (cytosol)

127. Gamma glutamyl putrescine synthase (GGPTRCS), EC 6.3.1.11
   ATP C10H12N5O13P3 + glu-L + Putrescine => ADP C10H12N5O10P2 + H+ + Gamma-glutamyl-putrescine + Phosphate  (cytosol)

128. Gamma glutamyl putrescine oxidase (GGPTRCO)
   Gamma-glutamyl-putrescine + H2O + O2 => Hydrogen peroxide + Ammonium + Gamma-glutamyl-gamma-butyraldehyde  (cytosol)